# Cardiolipin Biosynthesis CL(16:0/20:0/20:3(5Z,8Z,11Z)/20:4(5Z,8Z,11Z,14Z)) (SMP0083870, PW084888)

Organism: Caenorhabditis elegans
Category: Metabolite Pathway / Metabolic

## Description
Cardiolipin (CL) is an important component of the inner mitochondrial membrane where it constitutes about 20% of the total lipid composition. It is essential for the optimal function of numerous enzymes that are involved in mitochondrial energy metabolism (Wikipedia). Cardiolipin biosynthesis occurs mainly in the mitochondria, but there also exists an alternative synthesis route for CDP-diacylglycerol that takes place in the endoplasmic reticulum. This second route may supplement this pathway. All membrane-localized enzymes are coloured dark green in the image. First, dihydroxyacetone phosphate (or glycerone phosphate) from glycolysis is used by the cytosolic enzyme glycerol-3-phosphate dehydrogenase [NAD(+)] to synthesize sn-glycerol 3-phosphate. Second, the mitochondrial outer membrane enzyme glycerol-3-phosphate acyltransferase esterifies an acyl-group to the sn-1 position of sn-glycerol 3-phosphate to form 1-acyl-sn-glycerol 3-phosphate (lysophosphatidic acid or LPA). Third, the enzyme 1-acyl-sn-glycerol-3-phosphate acyltransferase converts LPA into phosphatidic acid (PA or 1,2-diacyl-sn-glycerol 3-phosphate) by esterifying an acyl-group to the sn-2 position of the glycerol backbone. PA is then transferred to the inner mitochondrial membrane to continue cardiolipin synthesis. Fourth, magnesium-dependent phosphatidate cytidylyltransferase catalyzes the conversion of PA into CDP-diacylglycerol. Fifth, CDP-diacylglycerol--glycerol-3-phosphate 3-phosphatidyltransferase synthesizes phosphatidylglycerophosphate (PGP). Sixth, phosphatidylglycerophosphatase and protein-tyrosine phosphatase dephosphorylates PGP to form phosphatidylglycerol (PG). Last, cardiolipin synthase catalyzes the synthesis of cardiolipin by transferring a phosphatidyl group from a second CDP-diacylglycerol to PG.

## Proteins
Probable glycerol-3-phosphate dehydrogenase 2 (gpdh-2, P34517); Probable cardiolipin synthase (CMP-forming) (crls-1, O01916); Uncharacterized protein (F13D11.3, Q19388); CDP-diacylglycerol--glycerol-3-phosphate 3-phosphatidyltransferase (pgs-1, Q9BL79); Phosphatidate cytidylyltransferase (cdgs-1, P53439); Putative 1-acyl-sn-glycerol-3-phosphate acyltransferase acl-1 (acl-1, Q93841); Probable glycerol-3-phosphate acyltransferase, mitochondrial (acl-6, Q22949)

## Metabolites
CDP-DG(16:0/20:0); CDP-DG(20:3(5Z,8Z,11Z)/20:4(5Z,8Z,11Z,14Z)); CL(16:0/20:0/20:3(5Z,8Z,11Z)/20:4(5Z,8Z,11Z,14Z)); Coenzyme A; Cytidine monophosphate; Cytidine triphosphate; Dihydroxyacetone phosphate; Eicosanoyl-CoA; Glycerol 3-phosphate; Hydrogen Ion; LPA(16:0/0:0); NAD; NADH; PA(16:0/20:0); PG(16:0/20:0); PGP(16:0/20:0); Palmityl-CoA; Phosphate; Pyrophosphate; Water

## Steps
1. NADH + Dihydroxyacetone phosphate + Hydrogen Ion => NAD + Glycerol 3-phosphate; catalysed by Glycerol-3-phosphate dehydrogenase [NAD(+)], cytoplasmic (gpdh-2)
2. Palmityl-CoA + Glycerol 3-phosphate => Coenzyme A + LPA(16:0/0:0); catalysed by Probable glycerol-3-phosphate acyltransferase, mitochondrial (acl-6)
3. Eicosanoyl-CoA + LPA(16:0/0:0) => Coenzyme A + PA(16:0/20:0); catalysed by Putative 1-acyl-sn-glycerol-3-phosphate acyltransferase acl-1 (acl-1)
4. Transport: PA(16:0/20:0) [Mitochondrial Outer Membrane] => PA(16:0/20:0) [Mitochondrial Inner Membrane]
5. Cytidine triphosphate + PA(16:0/20:0) => CDP-DG(16:0/20:0) + Pyrophosphate; catalysed by Phosphatidate cytidylyltransferase (cdgs-1); EC 2.7.7.41
6. CDP-DG(16:0/20:0) + Glycerol 3-phosphate => PGP(16:0/20:0) + Cytidine monophosphate; catalysed by CDP-diacylglycerol--glycerol-3-phosphate 3-phosphatidyltransferase (pgs-1); EC 2.7.8.5
7. PGP(16:0/20:0) + Water => PG(16:0/20:0) + Phosphate; catalysed by Uncharacterized protein (F13D11.3)
8. PG(16:0/20:0) + CDP-DG(20:3(5Z,8Z,11Z)/20:4(5Z,8Z,11Z,14Z)) => Cytidine monophosphate + CL(16:0/20:0/20:3(5Z,8Z,11Z)/20:4(5Z,8Z,11Z,14Z)); catalysed by Probable cardiolipin synthase (CMP-forming) (crls-1)

## Linked pathways
Glycolysis via Dihydroxyacetone phosphate

## References
PMID 22409430, PMID 28978773, PMID 26121959, PMID 7906398, PMID 9851916, PMID 24449268